626940.1115 (emmamglass/ProbioticsAndWomensHealth): Pyruvate metabolism
Organism: Phascolarctobacterium succinatutens
10 reactions and 17 genes.
The model file names no subsystems; reactions are grouped by the subsystem or pathway that their identifiers have in BiGG, VMH, KEGG or MetaCyc, so a group may be only a fragment of its pathway.
Gene identifiers with a prefix, such as oih:OB1916, appear to be sequence matches in KEGG and can belong to other species.

- (R)-S-Lactoylglutathione + H2O <-> GSH + D-Lactate + H+ in the cytosol. Glyoxalase Ii (EC 3.1.2.6), encoded by oih:OB1916 or psel:GM415_08130 or haxi:HAALTHF_35130n or pfac:PFJ30894_01817.
- (R)-S-Lactoylglutathione <-> 2-Oxopropanal + GSH in the cytosol. (R)-S-Lactoylglutathione methylglyoxal-lyase (isomerizing) (EC 4.4.1.5), encoded by cpor:BED41_12395 or pfac:PFJ30894_00021.
- NAD + D-Lactate <-> NADH + Pyruvate + H+ in the cytosol. D-Lactate Dehydrogenase (EC 1.1.1.28), encoded by ebm:SG0102_13240.
- NTP + Pyruvate <-> NDP + Phosphoenolpyruvate + H+ in the cytosol. NTP:pyruvate O2-phosphotransferase (EC 2.7.1.40), encoded by pfac:PFJ30894_01374.
- 2 Cytochrome c3+ + L-Lactate <-> 2 Cytochrome c2+ + Pyruvate + 2 H+ in the cytosol. L-Lactate Dehydrogenase (Ferricytochrome) (EC 1.1.2.3), encoded by spiu:SPICUR_03650.
- NAD + L-Malate <-> NADH + CO2 + Pyruvate in the cytosol. 'malic' enzyme (EC 1.1.1.38, 1.1.1.39), encoded by pfac:PFJ30894_02230.
- H2O + ATP + Pyruvate -> Phosphate + AMP + Phosphoenolpyruvate + 3 H+ in the cytosol. ATP:pyruvate, water phosphotransferase (EC 2.7.9.2), encoded by pfac:PFJ30894_01902.
- L-Lactate <-> D-Lactate in the cytosol. Lactate Racemase (EC 5.1.2.1), encoded by pfac:PFJ30894_01799 or pfac:PFJ30894_00646.
- Oxaloacetate + H+ -> CO2 + Pyruvate in the cytosol. Oxaloacetate Carboxy-Lyase (Pyruvate-Forming) (EC 1.1.1.38, 1.1.1.40, 4.1.1.112), encoded by mgm:Mmc1_3196 or pfac:PFJ30894_01836.
- H2O + Acetyl-CoA -> CoA + Acetate + H+ in the cytosol. Acetyl-CoA hydrolase (EC 3.1.2.1), encoded by fsi:Flexsi_1428 or rle:pRL90030.